One subsystem of iJDZ836_nc12v7 (ModelSEED/ModelSEEDDatabase), a genome-scale metabolic model of Neurospora crassa OR74A: 6 reactions and 4 genes.

1. NADPYROPHOSPHAT-RXN, EC 3.6.1.22
   NAD+ + H2O → nicotinamide mononucleotide + AMP + 2 H+  (cytosol)
   Genes: NCU00293

2. NMNNUCLEOSID-RXN, EC 3.2.2.14
   nicotinamide mononucleotide + H2O → D-ribose-5-phosphate + nicotinamide + H+  (cytosol)

3. NICOTINAMID-RXN, EC 3.5.1.19
   nicotinamide + H2O → ammonia + nicotinate + H+  (cytosol)
   Genes: NCU05807 or nic-8 [NCU00713]

4. NICOTINATEPRIBOSYLTRANS-RXN, EC 2.4.2.11
   nicotinate + 5-phospho-alpha-D-ribose 1-diphosphate + H+ → nicotinate mononucleotide + diphosphate  (cytosol)
   Genes: nic-6 [NCU00649]

5. NMNAMIDOHYDRO-RXN, EC 3.5.1.42
   nicotinamide mononucleotide + H2O → ammonia + nicotinate mononucleotide + H+  (cytosol)

6. NADNUCLEOSID-RXN, EC 3.2.2.5
   NAD+ + H2O → ADP-ribose + nicotinamide + H+  (cytosol)

Subsystem: NAD salvage pathway I (PNC VI cycle)